Exchange and demand reactions in Lactiplantibacillus plantarum
Subsystem of Lactobacillus plantarum strain WLPL04 (Tjmoutinho/Lactobacillus), a genome-scale metabolic model of Lactiplantibacillus plantarum. It holds 103 reactions.

Boundary reactions, extracellular, both ways: H+; L-methionine R-oxide; Pb; Glycine; L-alanylglycine; ala-L-Thr-L; ala-L-glu-L; Salicin; Cd2+; GLUM; D-Fructose; Glycerol-3-phosphate; H2O; L-Glutamate; Na+; Cu2+; L-Arabinose; D-Mannitol; Cys-Gly; GLCN; NH3; Fe2+; Maltose; Glycerol; Gly-Met; Phosphate; L-Methionine; Choline sulfate; Zn2+; Choline; ala-L-asp-L; Sucrose; Dulcose; Gly-Phe; D-Serine; L-Serine; Xylose; Ferrichrome; D-Methionine; N-Acetyl-D-glucosamine; Butyro-betaine; Gly-Cys; Ursin; XAN; Gly-Gln; Allantoin; Riboflavin; Sorbitol; D-Alanine; Galactose; Cytosine; Mg; L-Malate; D-Mannose; Thiamin; L-Lactate; L-Lysine; BET; Gly-Tyr; fe3; Mn2+; Co2+; ARSENOBETAINE; L-Methionine S-oxide; 2-Oxoglutarate; Hg2+; Ala-Leu; gly-asp-L; D-Glucose; Citrate; Succinate; TRHL; D-Ribose; HYXN; crotonobetaine; gly-pro-L; Gly-Leu; BIOT; O2; gly-glu-L; Ala-Gln; Uracil; L-Glutamine; met-L-ala-L; gly-asn-L; K+; Ala-His; CELB; CO2; Menaquinone 7; PAN; Spermidine; L-Isoleucine; Cl-; L-Valine; Sulfate; ocdca; Nicotinamide ribonucleotide; Heme; Lanosterol; Folate; Ca2+.

Boundary reactions, cytosol, both ways: Biomass.